One subsystem of target_model_Cluster01_t1pks_nrps (kaist-sbml/gem), a genome-scale metabolic model of an organism or community that the file does not name: 194 reactions and 18 genes (part 1 of 2).

- Phosphate + H+ + Myristoyl-ACP (n-C14:0ACP) => acyl carrier protein + Tetradecanoyl-phosphate (n-C14:0) in the cytoplasm. acyl-(acyl carrier protein):phosphate acyltransferase (C14:0), no gene assigned.
- Tetradecanoyl-phosphate (n-C14:0) + Glycerol 3-phosphate => H+ + 1-tetradecanoyl-sn-glycerol 3-phosphate + Phosphate in the cytoplasm. acyl-phosphate:glycerol-3-phosphate acyltransferase (C14:0), no gene assigned.
- Myristoyl-ACP (n-C14:0ACP) + 1-tetradecanoyl-sn-glycerol 3-phosphate => acyl carrier protein + 1,2-ditetradecanoyl-sn-glycerol 3-phosphate in the cytoplasm. 1-tetradecanoyl-sn-glycerol 3-phosphate O-acyltransferase (n-C14:0) (EC 2.3.1.51), encoded by SCO0920 or XNR_RS00425 or XNR_RS23565 or XNR_RS26180 or XNR_RS27655 or XNR_RS23565 or XNR_RS26180 or XNR_RS27655.
- CTP + 1,2-ditetradecanoyl-sn-glycerol 3-phosphate + H+ => Diphosphate + CDP-1,2-ditetradecanoylglycerol in the cytoplasm. CDP-diacylglycerol synthetase (n-C14:0) (EC 2.7.7.41), encoded by XNR_RS05940.
- CDP-1,2-ditetradecanoylglycerol + Phosphatidylglycerol (ditetradecanoyl, n-C14:0) => cardiolipin (tetratetradecanoyl, n-C14:0) + H+ + CMP in the cytoplasm. cardiolipin synthase II (n-C14:0), encoded by XNR_RS27050.
- 2 Phosphatidylglycerol (ditetradecanoyl, n-C14:0) <=> Glycerol + cardiolipin (tetratetradecanoyl, n-C14:0) in the cytoplasm. cardiolipin synthase (n-C14:0), encoded by XNR_RS23150.
- 2 Phosphatidylglycerol (didodecanoyl, n-C12:0) <=> Glycerol + cardiolipin (tetradodecanoyl, n-C12:0) in the cytoplasm. cardiolipin synthase (n-C12:0), encoded by XNR_RS23150.
- 2 Phosphatidylglycerol (ditetradec-7-enoyl, n-C14:1) <=> Glycerol + cardiolipin (tetratetradec-7-enoyl, n-C14:1) in the cytoplasm. cardiolipin synthase (n-C14:1), encoded by XNR_RS23150.
- 2 Phosphatidylglycerol (dipentadecanoyl, n-C15:0) <=> Glycerol + cardiolipin (tetrapentadecanoyl, n-C15:0) in the cytoplasm. cardiolipin synthase (n-C15:0), encoded by XNR_RS23150.
- 2 Phosphatidylglycerol (dihexadecanoyl, n-C16:0) <=> Glycerol + cardiolipin (tetrahexadecanoyl, n-C16:0) in the cytoplasm. cardiolipin synthase (n-C16:0), encoded by XNR_RS23150.
- 2 Phosphatidylglycerol (dihexadec-9-enoyl, n-C16:1) <=> Glycerol + cardiolipin (tetrahexadec-9-enoyl, n-C16:1) in the cytoplasm. cardiolipin synthase (n-C16:1), encoded by XNR_RS23150.
- 2 Phosphatidylglycerol (diheptadecanoyl, n-C17:0) <=> cardiolipin (tetraheptadecanoyl, n-C17:0) + Glycerol in the cytoplasm. cardiolipin synthase (n-C17:0), encoded by XNR_RS23150.
- 2 Phosphatidylglycerol (dioctadecanoyl, n-C18:0) <=> cardiolipin (tetraoctadecanoyl, n-C18:0) + Glycerol in the cytoplasm. cardiolipin synthase (n-C18:0), encoded by XNR_RS23150.
- 2 Phosphatidylglycerol (dioctadec-11-enoyl, n-C18:1) <=> cardiolipin (tetraoctadec-11-enoyl, n-C18:1) + Glycerol in the cytoplasm. cardiolipin synthase (n-C18:1), encoded by XNR_RS23150.
- 2 Phosphatidylglycerol (diante-isopentadecanoyl, ante-iso-C15:0) <=> Glycerol + cardiolipin (ante-isotetrapentadecanoyl, ante-iso-C15:0) in the cytoplasm. cardiolipin synthase (ante-iso-C15:0), encoded by XNR_RS23150.
- 2 Phosphatidylglycerol (diante-isoheptadecanoyl, ante-iso-C17:0) <=> cardiolipin (ante-isotetraheptadecanoyl, ante-iso-C17:0) + Glycerol in the cytoplasm. cardiolipin synthase (ante-iso-C17:0), encoded by XNR_RS23150.
- 2 Phosphatidylglycerol (diisotetradecanoyl, iso-C14:0) <=> Glycerol + cardiolipin (isotetratetradecanoyl, iso-C14:0) in the cytoplasm. cardiolipin synthase (iso-C14:0), encoded by XNR_RS23150.
- 2 Phosphatidylglycerol (diisopentadecanoyl, iso-C15:0) <=> Glycerol + cardiolipin (isotetrapentadecanoyl, iso-C15:0) in the cytoplasm. cardiolipin synthase (iso-C15:0), encoded by XNR_RS23150.
- 2 Phosphatidylglycerol (diisohexadecanoyl, iso-C16:0) <=> Glycerol + cardiolipin (isotetrahexadecanoyl, iso-C16:0) in the cytoplasm. cardiolipin synthase (iso-C16:0), encoded by XNR_RS23150.
- 2 Phosphatidylglycerol (diisoheptadecanoyl, iso-C17:0) <=> Glycerol + cardiolipin (isotetraheptadecanoyl, iso-C17:0) in the cytoplasm. cardiolipin synthase (iso-C17:0), encoded by XNR_RS23150.
- 2 Phosphatidylglycerol (diisooctadecanoyl, iso-C18:0) <=> Glycerol + cardiolipin (isotetraoctadecanoyl, iso-C18:0) in the cytoplasm. cardiolipin synthase (iso-C18:0), encoded by XNR_RS23150.
- Glycerol 3-phosphate + CDP-1,2-ditetradecanoylglycerol => CMP + Phosphatidylglycerophosphate (ditetradecanoyl, n-C14:0) + H+ in the cytoplasm. Phosphatidylglycerol synthase (n-C14:0), encoded by XNR_RS05505.
- myo-Inositol + CDP-1,2-ditetradecanoylglycerol => CMP + H+ + phosphatidylinositol (ditetradecanoyl, n-C14:0) in the cytoplasm. Phosphatidylinositol synthase (n-C14:0), encoded by XNR_RS26400.
- L-Serine + CDP-1,2-ditetradecanoylglycerol => phosphatidylserine (ditetradecanoyl, n-C14:0) + CMP + H+ in the cytoplasm. Phosphatidylserine syntase (n-C14:0), encoded by XNR_RS17560 or XNR_RS02275.
- phosphatidylserine (ditetradecanoyl, n-C14:0) + H+ => CO2 + phosphatidylethanolamine (ditetradecanoyl, n-C14:0) in the cytoplasm. Phosphatidylserine decarboxylase (n-C14:0), encoded by XNR_RS02270.
- 1,2-ditetradecanoyl-sn-glycerol 3-phosphate + H2O => Phosphate + 1,2-Diacyl-sn-glycerol (ditetradecanoyl, n-C14:0) in the cytoplasm. Phosphatidate phosphatase (n-C14:0), no gene assigned.
- Myristoyl-ACP (n-C14:0ACP) + 1,2-Diacyl-sn-glycerol (ditetradecanoyl, n-C14:0) => Triacylglycerol (tritetradecanoyl, n-C14:0) + acyl carrier protein in the cytoplasm. Triacylglycerol synthase (n-C14:0), no gene assigned.
- Tetradecanoyl-phosphate (n-C14:0) + H2O => 2 H+ + tetradecanoate (n-C14:0) + Phosphate in the cytoplasm. acylphosphatase (C14:0), encoded by XNR_RS06110.
- Phosphate + Pentadecanoyl-ACP (n-C15:0ACP) + H+ => Pentadecanoyl-phosphate (n-C15:0) + acyl carrier protein in the cytoplasm. acyl-(acyl carrier protein):phosphate acyltransferase (C15:0), no gene assigned.
- Pentadecanoyl-phosphate (n-C15:0) + Glycerol 3-phosphate => 1-pentadecanoyl-sn-glycerol 3-phosphate + H+ + Phosphate in the cytoplasm. acyl-phosphate:glycerol-3-phosphate acyltransferase (C15:0), no gene assigned.
- Pentadecanoyl-ACP (n-C15:0ACP) + 1-pentadecanoyl-sn-glycerol 3-phosphate => acyl carrier protein + 1,2-dipentadecanoyl-sn-glycerol 3-phosphate in the cytoplasm. 1-pentadecanoyl-sn-glycerol 3-phosphate O-acyltransferase (n-C15:0), encoded by SCO0920 or XNR_RS00425 or XNR_RS23565 or XNR_RS26180 or XNR_RS27655 or XNR_RS23565 or XNR_RS26180 or XNR_RS27655.
- CTP + H+ + 1,2-dipentadecanoyl-sn-glycerol 3-phosphate => CDP-1,2-dipentadecanoylglycerol + Diphosphate in the cytoplasm. CDP-diacylglycerol synthetase (n-C15:0), encoded by XNR_RS05940.
- CDP-1,2-dipentadecanoylglycerol + Phosphatidylglycerol (dipentadecanoyl, n-C15:0) => cardiolipin (tetrapentadecanoyl, n-C15:0) + H+ + CMP in the cytoplasm. cardiolipin synthase II (n-C15:0), encoded by XNR_RS27050.
- CDP-1,2-dipentadecanoylglycerol + Glycerol 3-phosphate => CMP + H+ + Phosphatidylglycerophosphate (dipentadecanoyl, n-C15:0) in the cytoplasm. Phosphatidylglycerol synthase (n-C15:0), encoded by XNR_RS05505.
- myo-Inositol + CDP-1,2-dipentadecanoylglycerol => phosphatidylinositol (dipentadecanoyl, n-C15:0) + H+ + CMP in the cytoplasm. Phosphatidylinositol synthase (n-C15:0), encoded by XNR_RS26400.
- CDP-1,2-dipentadecanoylglycerol + L-Serine => H+ + CMP + phosphatidylserine (dipentadecanoyl, n-C15:0) in the cytoplasm. Phosphatidylserine syntase (n-C15:0), encoded by XNR_RS17560 or XNR_RS02275.
- phosphatidylserine (dipentadecanoyl, n-C15:0) + H+ => CO2 + phosphatidylethanolamine (dipentadecanoyl, n-C15:0) in the cytoplasm. Phosphatidylserine decarboxylase (n-C15:0), encoded by XNR_RS02270.
- H2O + 1,2-dipentadecanoyl-sn-glycerol 3-phosphate => 1,2-Diacyl-sn-glycerol (dipentadecanoyl, n-C15:0) + Phosphate in the cytoplasm. Phosphatidate phosphatase (n-C15:0), no gene assigned.
- 1,2-Diacyl-sn-glycerol (dipentadecanoyl, n-C15:0) + Pentadecanoyl-ACP (n-C15:0ACP) => acyl carrier protein + Triacylglycerol (tripentadecanoyl, n-C15:0) in the cytoplasm. Triacylglycerol synthase (n-C15:0), no gene assigned.
- Pentadecanoyl-phosphate (n-C15:0) + H2O => 2 H+ + Phosphate + Pentadecanoate (n-C15:0) in the cytoplasm. acylphosphatase (C15:0), encoded by XNR_RS06110.
- H+ + Palmitoyl-ACP (n-C16:0ACP) + Phosphate => Hexadecanoyl-phosphate (n-C16:0) + acyl carrier protein in the cytoplasm. acyl-(acyl carrier protein):phosphate acyltransferase (C16:0), no gene assigned.
- Hexadecanoyl-phosphate (n-C16:0) + Glycerol 3-phosphate => H+ + Phosphate + 1-hexadecanoyl-sn-glycerol 3-phosphate in the cytoplasm. acyl-phosphate:glycerol-3-phosphate acyltransferase (C16:0), no gene assigned.
- 1-hexadecanoyl-sn-glycerol 3-phosphate + Palmitoyl-ACP (n-C16:0ACP) => 1,2-dihexadecanoyl-sn-glycerol 3-phosphate + acyl carrier protein in the cytoplasm. 1-hexadecanoyl-sn-glycerol 3-phosphate O-acyltransferase (n-C16:0) (EC 2.3.1.51), encoded by SCO0920 or XNR_RS00425 or XNR_RS23565 or XNR_RS26180 or XNR_RS27655 or XNR_RS23565 or XNR_RS26180 or XNR_RS27655.
- 1,2-dihexadecanoyl-sn-glycerol 3-phosphate + H+ + CTP => Diphosphate + CDP-1,2-dihexadecanoylglycerol in the cytoplasm. CDP-diacylglycerol synthetase (n-C16:0) (EC 2.7.7.41), encoded by XNR_RS05940.
- CDP-1,2-dihexadecanoylglycerol + Phosphatidylglycerol (dihexadecanoyl, n-C16:0) => cardiolipin (tetrahexadecanoyl, n-C16:0) + CMP + H+ in the cytoplasm. cardiolipin synthase II (n-C16:0), encoded by XNR_RS27050.
- CDP-1,2-dihexadecanoylglycerol + Glycerol 3-phosphate => Phosphatidylglycerophosphate (dihexadecanoyl, n-C16:0) + H+ + CMP in the cytoplasm. Phosphatidylglycerol synthase (n-C16:0) (EC 2.7.8.5), encoded by XNR_RS05505.
- myo-Inositol + CDP-1,2-dihexadecanoylglycerol => phosphatidylinositol (dihexadecanoyl, n-C16:0) + H+ + CMP in the cytoplasm. Phosphatidylinositol synthase (n-C16:0), encoded by XNR_RS26400.
- L-Serine + CDP-1,2-dihexadecanoylglycerol => phosphatidylserine (dihexadecanoyl, n-C16:0) + CMP + H+ in the cytoplasm. Phosphatidylserine syntase (n-C16:0) (EC 2.7.8.8), encoded by XNR_RS17560 or XNR_RS02275.
- phosphatidylserine (dihexadecanoyl, n-C16:0) + H+ => phosphatidylethanolamine (dihexadecanoyl, n-C16:0) + CO2 in the cytoplasm. Phosphatidylserine decarboxylase (n-C16:0) (EC 4.1.1.65), encoded by XNR_RS02270.
- 1,2-dihexadecanoyl-sn-glycerol 3-phosphate + H2O => Phosphate + 1,2-Diacyl-sn-glycerol (dihexadecanoyl, n-C16:0) in the cytoplasm. Phosphatidate phosphatase (n-C16:0) (EC 3.1.3.4), no gene assigned.
- 1,2-Diacyl-sn-glycerol (dihexadecanoyl, n-C16:0) + Palmitoyl-ACP (n-C16:0ACP) => Triacylglycerol (trihexadecanoyl, n-C16:0) + acyl carrier protein in the cytoplasm. Triacylglycerol synthase (n-C16:0), no gene assigned.
- Hexadecanoyl-phosphate (n-C16:0) + H2O => Hexadecanoate (n-C16:0) + 2 H+ + Phosphate in the cytoplasm. acylphosphatase (C16:0), encoded by XNR_RS06110.
- cis-hexadec-9-enoyl-[acyl-carrier protein] (n-C16:1) + Phosphate + H+ => acyl carrier protein + Hexadecanoyl-phosphate (n-C16:1) in the cytoplasm. acyl-(acyl carrier protein):phosphate acyltransferase (C16:1), no gene assigned.
- Glycerol 3-phosphate + Hexadecanoyl-phosphate (n-C16:1) => Phosphate + 1-hexadec-9-enoyl-sn-glycerol 3-phosphate + H+ in the cytoplasm. acyl-phosphate:glycerol-3-phosphate acyltransferase (C16:1), no gene assigned.
- cis-hexadec-9-enoyl-[acyl-carrier protein] (n-C16:1) + 1-hexadec-9-enoyl-sn-glycerol 3-phosphate => 1,2-dihexadec-9-enoyl-sn-glycerol 3-phosphate + acyl carrier protein in the cytoplasm. 1-hexadec-7-enoyl-sn-glycerol 3-phosphate O-acyltransferase (n-C16:1) (EC 2.3.1.51), encoded by SCO0920 or XNR_RS00425 or XNR_RS23565 or XNR_RS26180 or XNR_RS27655 or XNR_RS23565 or XNR_RS26180 or XNR_RS27655.
- CTP + 1,2-dihexadec-9-enoyl-sn-glycerol 3-phosphate + H+ => Diphosphate + CDP-1,2-dihexadec-9-enoylglycerol in the cytoplasm. CDP-diacylglycerol synthetase (n-C16:1) (EC 2.7.7.41), encoded by XNR_RS05940.
- CDP-1,2-dihexadec-9-enoylglycerol + Phosphatidylglycerol (dihexadec-9-enoyl, n-C16:1) => CMP + cardiolipin (tetrahexadec-9-enoyl, n-C16:1) + H+ in the cytoplasm. cardiolipin synthase II (n-C16:1), encoded by XNR_RS27050.
- CDP-1,2-dihexadec-9-enoylglycerol + Glycerol 3-phosphate => CMP + Phosphatidylglycerophosphate (dihexadec-9-enoyl, n-C16:1) + H+ in the cytoplasm. Phosphatidylglycerol synthase (n-C16:1) (EC 2.7.8.5), encoded by XNR_RS05505.
- CDP-1,2-dihexadec-9-enoylglycerol + myo-Inositol => phosphatidylinositol (dihexadec-9enoyl, n-C16:1) + H+ + CMP in the cytoplasm. Phosphatidylinositol synthase (n-C16:1), encoded by XNR_RS26400.
- L-Serine + CDP-1,2-dihexadec-9-enoylglycerol => H+ + phosphatidylserine (dihexadec-9-enoyl, n-C16:1) + CMP in the cytoplasm. Phosphatidylserine syntase (n-C16:1) (EC 2.7.8.8), encoded by XNR_RS17560 or XNR_RS02275.
- phosphatidylserine (dihexadec-9-enoyl, n-C16:1) + H+ => phosphatidylethanolamine (dihexadec-9enoyl, n-C16:1) + CO2 in the cytoplasm. Phosphatidylserine decarboxylase (n-C16:1) (EC 4.1.1.65), encoded by XNR_RS02270.
- 1,2-dihexadec-9-enoyl-sn-glycerol 3-phosphate + H2O => 1,2-Diacyl-sn-glycerol (dihexadec-9-enoyl, n-C16:1) + Phosphate in the cytoplasm. Phosphatidate phosphatase (n-C16:1), no gene assigned.
- cis-hexadec-9-enoyl-[acyl-carrier protein] (n-C16:1) + 1,2-Diacyl-sn-glycerol (dihexadec-9-enoyl, n-C16:1) => Triacylglycerol (trihexadec-9-enoyl, n-C16:1) + acyl carrier protein in the cytoplasm. Triacylglycerol synthase (n-C16:1), no gene assigned.
- H2O + Hexadecanoyl-phosphate (n-C16:1) => Hexadecenoate (n-C16:1) + Phosphate + 2 H+ in the cytoplasm. acylphosphatase (C16:1), encoded by XNR_RS06110.
- Ante-isopentadecanoyl-ACP (ante-iso-C15:0ACP) + Phosphate + H+ => Ante-isopentadecanoyl-phosphate (ante-iso-C15:0) + acyl carrier protein in the cytoplasm. acyl-(acyl carrier protein):phosphate acyltransferase (ante-iso-C15:0), no gene assigned.
- Ante-isopentadecanoyl-phosphate (ante-iso-C15:0) + Glycerol 3-phosphate => H+ + Phosphate + 1-ante-isopentadecanoyl-sn-glycerol 3-phosphate in the cytoplasm. acyl-phosphate:glycerol-3-phosphate acyltransferase (ante-iso-C15:0), no gene assigned.
- Ante-isopentadecanoyl-ACP (ante-iso-C15:0ACP) + 1-ante-isopentadecanoyl-sn-glycerol 3-phosphate => acyl carrier protein + 1,2-diante-isopentadecanoyl-sn-glycerol 3-phosphate in the cytoplasm. 1-pentadecanoyl-sn-glycerol 3-phosphate O-acyltransferase (ante-iso-C15:0), encoded by SCO0920 or XNR_RS00425 or XNR_RS23565 or XNR_RS26180 or XNR_RS27655 or XNR_RS23565 or XNR_RS26180 or XNR_RS27655.
- 1,2-diante-isopentadecanoyl-sn-glycerol 3-phosphate + H+ + CTP => Diphosphate + CDP-1,2-diante-isopentadecanoylglycerol in the cytoplasm. CDP-diacylglycerol synthetase (ante-iso-C15:0), encoded by XNR_RS05940.
- Phosphatidylglycerol (diante-isopentadecanoyl, ante-iso-C15:0) + CDP-1,2-diante-isopentadecanoylglycerol => cardiolipin (ante-isotetrapentadecanoyl, ante-iso-C15:0) + H+ + CMP in the cytoplasm. cardiolipin synthase II (ante-iso-C15:0), encoded by XNR_RS27050.
- CDP-1,2-diante-isopentadecanoylglycerol + Glycerol 3-phosphate => Phosphatidylglycerophosphate (diante-isopentadecanoyl, ante-iso-C15:0) + CMP + H+ in the cytoplasm. Phosphatidylglycerol synthase (ante-iso-C15:0), encoded by XNR_RS05505.
- CDP-1,2-diante-isopentadecanoylglycerol + myo-Inositol => phosphatidylinositol (diante-isopentadecanoyl, ante-iso-C15:0) + H+ + CMP in the cytoplasm. Phosphatidylinositol synthase (ante-iso-C15:0), encoded by XNR_RS26400.
- CDP-1,2-diante-isopentadecanoylglycerol + L-Serine => phosphatidylserine (diante-isopentadecanoyl, ante-iso-C15:0) + H+ + CMP in the cytoplasm. Phosphatidylserine syntase (ante-iso-C15:0), encoded by XNR_RS17560 or XNR_RS02275.
- phosphatidylserine (diante-isopentadecanoyl, ante-iso-C15:0) + H+ => CO2 + phosphatidylethanolamine (diante-isopentadecanoyl, ante-iso-C15:0) in the cytoplasm. Phosphatidylserine decarboxylase (ante-iso-C15:0), encoded by XNR_RS02270.
- 1,2-diante-isopentadecanoyl-sn-glycerol 3-phosphate + H2O => 1,2-Diacyl-sn-glycerol (diante-isopentadecanoyl, ante-iso-C15:0) + Phosphate in the cytoplasm. Phosphatidate phosphatase (ante-iso-C15:0), no gene assigned.
- 1,2-Diacyl-sn-glycerol (diante-isopentadecanoyl, ante-iso-C15:0) + Ante-isopentadecanoyl-ACP (ante-iso-C15:0ACP) => acyl carrier protein + Triacylglycerol (triante-isopentadecanoyl, ante-iso-C15:0) in the cytoplasm. Triacylglycerol synthase (ante-iso-C15:0), no gene assigned.
- Ante-isopentadecanoyl-phosphate (ante-iso-C15:0) + H2O => Ante-isopentadecanoate (ante-iso-C15:0) + 2 H+ + Phosphate in the cytoplasm. acylphosphatase (ante-iso-C15:0), encoded by XNR_RS06110.
- H+ + Phosphate + Ante-isoheptadecanoyl-ACP (ante-iso-C17:0ACP) => Ante-isoheptadecanoyl-phosphate (ante-iso-C17:0) + acyl carrier protein in the cytoplasm. acyl-(acyl carrier protein):phosphate acyltransferase (ante-iso-C17:0), no gene assigned.
- Ante-isoheptadecanoyl-phosphate (ante-iso-C17:0) + Glycerol 3-phosphate => 1-ante-isoheptadecanoyl-sn-glycerol 3-phosphate + Phosphate + H+ in the cytoplasm. acyl-phosphate:glycerol-3-phosphate acyltransferase (ante-iso-C17:0), no gene assigned.
- Ante-isoheptadecanoyl-ACP (ante-iso-C17:0ACP) + 1-ante-isoheptadecanoyl-sn-glycerol 3-phosphate => 1,2-diante-isoheptadecanoyl-sn-glycerol 3-phosphate + acyl carrier protein in the cytoplasm. 1-heptadecanoyl-sn-glycerol 3-phosphate O-acyltransferase (ante-iso-C17:0), encoded by SCO0920 or XNR_RS00425 or XNR_RS23565 or XNR_RS26180 or XNR_RS27655 or XNR_RS23565 or XNR_RS26180 or XNR_RS27655.
- CTP + H+ + 1,2-diante-isoheptadecanoyl-sn-glycerol 3-phosphate => Diphosphate + CDP-1,2-diante-isoheptadecanoylglycerol in the cytoplasm. CDP-diacylglycerol synthetase (ante-iso-C17:0), encoded by XNR_RS05940.
- Phosphatidylglycerol (diante-isoheptadecanoyl, ante-iso-C17:0) + CDP-1,2-diante-isoheptadecanoylglycerol => cardiolipin (ante-isotetraheptadecanoyl, ante-iso-C17:0) + H+ + CMP in the cytoplasm. cardiolipin synthase II (ante-iso-C17:0), encoded by XNR_RS27050.
- CDP-1,2-diante-isoheptadecanoylglycerol + Glycerol 3-phosphate => Phosphatidylglycerophosphate (diante-isoheptadecanoyl, ante-iso-C17:0) + H+ + CMP in the cytoplasm. Phosphatidylglycerol synthase (ante-iso-C17:0), encoded by XNR_RS05505.
- CDP-1,2-diante-isoheptadecanoylglycerol + myo-Inositol => H+ + phosphatidylinositol (diante-isoheptadecanoyl, ante-iso-C17:0) + CMP in the cytoplasm. Phosphatidylinositol synthase (ante-iso-C17:0), encoded by XNR_RS26400.
- L-Serine + CDP-1,2-diante-isoheptadecanoylglycerol => H+ + CMP + phosphatidylserine (diante-isoheptadecanoyl, ante-iso-C17:0) in the cytoplasm. Phosphatidylserine syntase (ante-iso-C17:0), encoded by XNR_RS17560 or XNR_RS02275.
- phosphatidylserine (diante-isoheptadecanoyl, ante-iso-C17:0) + H+ => phosphatidylethanolamine (diante-isoheptadecanoyl, ante-iso-C17:0) + CO2 in the cytoplasm. Phosphatidylserine decarboxylase (ante-iso-C17:0), encoded by XNR_RS02270.
- 1,2-diante-isoheptadecanoyl-sn-glycerol 3-phosphate + H2O => 1,2-Diacyl-sn-glycerol (diante-isoheptadecanoyl, ante-iso-C17:0) + Phosphate in the cytoplasm. Phosphatidate phosphatase (ante-iso-C17:0), no gene assigned.
- Ante-isoheptadecanoyl-ACP (ante-iso-C17:0ACP) + 1,2-Diacyl-sn-glycerol (diante-isoheptadecanoyl, ante-iso-C17:0) => acyl carrier protein + Triacylglycerol (triante-isoheptadecanoyl, ante-iso-C17:0) in the cytoplasm. Triacylglycerol synthase (ante-iso-C17:0), no gene assigned.
- Ante-isoheptadecanoyl-phosphate (ante-iso-C17:0) + H2O => Phosphate + Ante-isoheptadecanoate (ante-iso-C17:0) + 2 H+ in the cytoplasm. acylphosphatase (ante-iso-C17:0), encoded by XNR_RS06110.
- Isomyristoyl-ACP (iso-C14:0ACP) + H+ + Phosphate => Isotetradecanoyl-phosphate (iso-C14:0) + acyl carrier protein in the cytoplasm. acyl-(acyl carrier protein):phosphate acyltransferase (iso-C14:0), no gene assigned.
- Isotetradecanoyl-phosphate (iso-C14:0) + Glycerol 3-phosphate => H+ + 1-isotetradecanoyl-sn-glycerol 3-phosphate + Phosphate in the cytoplasm. acyl-phosphate:glycerol-3-phosphate acyltransferase (iso-C14:0), no gene assigned.
- Isomyristoyl-ACP (iso-C14:0ACP) + 1-isotetradecanoyl-sn-glycerol 3-phosphate => acyl carrier protein + 1,2-diisotetradecanoyl-sn-glycerol 3-phosphate in the cytoplasm. 1-tetradecanoyl-sn-glycerol 3-phosphate O-acyltransferase (iso-C14:0), encoded by SCO0920 or XNR_RS00425 or XNR_RS23565 or XNR_RS26180 or XNR_RS27655 or XNR_RS23565 or XNR_RS26180 or XNR_RS27655.
- CTP + H+ + 1,2-diisotetradecanoyl-sn-glycerol 3-phosphate => CDP-1,2-diisotetradecanoylglycerol + Diphosphate in the cytoplasm. CDP-diacylglycerol synthetase (iso-C14:0), encoded by XNR_RS05940.
- CDP-1,2-diisotetradecanoylglycerol + Phosphatidylglycerol (diisotetradecanoyl, iso-C14:0) => H+ + cardiolipin (isotetratetradecanoyl, iso-C14:0) + CMP in the cytoplasm. cardiolipin synthase II (iso-C14:0), encoded by XNR_RS27050.
- CDP-1,2-diisotetradecanoylglycerol + Glycerol 3-phosphate => Phosphatidylglycerophosphate (diisotetradecanoyl, iso-C14:0) + H+ + CMP in the cytoplasm. Phosphatidylglycerol synthase (iso-C14:0), encoded by XNR_RS05505.
- CDP-1,2-diisotetradecanoylglycerol + myo-Inositol => H+ + CMP + phosphatidylinositol (diisotetradecanoyl, iso-C14:0) in the cytoplasm. Phosphatidylinositol synthase (iso-C14:0), encoded by XNR_RS26400.
- CDP-1,2-diisotetradecanoylglycerol + L-Serine => phosphatidylserine (diisotetradecanoyl, iso-C14:0) + CMP + H+ in the cytoplasm. Phosphatidylserine syntase (iso-C14:0), encoded by XNR_RS17560 or XNR_RS02275.
- H+ + phosphatidylserine (diisotetradecanoyl, iso-C14:0) => phosphatidylethanolamine (diisotetradecanoyl, iso-C14:0) + CO2 in the cytoplasm. Phosphatidylserine decarboxylase (iso-C14:0), encoded by XNR_RS02270.

Subsystem: Glycerophospholipid Metabolism